Pathway: Metabolic pathways - Tupaia chinensis (Chinese tree shrew) (part 13 of 14)
KEGG pathway tup01100
Organism: Tupaia chinensis (Chinese tree shrew) (Eukaryotes > Animals > Mammals > Scandentia)
The steps and any description are KEGG's general ones. This genome's genes are matched to them by orthology.

[Further reactions]
- Aminoacetone <=> Methylglyoxal. Aminoacetone + H2O + Oxygen <=> Methylglyoxal + Ammonia + Hydrogen peroxide (R02529, EC 1.4.3.21, 1.4.3.4). Catalysed by monoamine oxidase: MAOB, MAOA; primary-amine oxidase: AOC2, AOC3, 102491763.
- Linoleoyl-CoA <=> gamma-Linolenoyl-CoA. Linoleoyl-CoA + 2 Ferrocytochrome b5 + Oxygen + 2 H+ <=> gamma-Linolenoyl-CoA + 2 Ferricytochrome b5 + 2 H2O (R03814, EC 1.14.19.3). Catalysed by acyl-CoA 6-desaturase (Delta-6 desaturase): FADS2 (102475407).
- Phylloquinone <=> Phylloquinol. Phylloquinone + NADH + H+ <=> Phylloquinol + NAD+ (R03816, EC 1.6.5.2). Catalysed by NAD(P)H dehydrogenase (quinone): NQO1.
- Tryparedoxin <=> Tryparedoxin disulfide. 2'-Deoxyribonucleoside diphosphate + Tryparedoxin disulfide + H2O <=> Ribonucleoside diphosphate + Tryparedoxin (R08363, EC 1.17.4.1). Catalysed by ribonucleoside-diphosphate reductase subunit M1: RRM1; ribonucleoside-diphosphate reductase subunit M2: RRM2, RRM2B.
- Protein lysine <=> Protein N6-methyl-L-lysine. Protein lysine + S-Adenosyl-L-methionine <=> Protein N6-methyl-L-lysine + S-Adenosyl-L-homocysteine (R03875, EC 2.1.1.354, 2.1.1.355, 2.1.1.356, 2.1.1.357, 2.1.1.359, 2.1.1.360, 2.1.1.361, 2.1.1.364, 2.1.1.367, 2.1.1.370, 2.1.1.371, 2.1.1.60). Catalysed by [histone H3]-lysine9 N-methyltransferase (ecotropic virus integration site 1 protein): MECOM (102488385); [histone H3]-lysine4 N-trimethyltransferase ASH1L: ASH1L (102469443); [histone H3]-lysine4 N-trimethyltransferase MLL1: KMT2A (102473382); [histone H3]-lysine4 N-trimethyltransferase MLL2: KMT2D (102480722); [histone H3]-lysine4 N-trimethyltransferase MLL3: KMT2C (102479012); [histone H3]-lysine4 N-trimethyltransferase MLL5: KMT2E (102483069); [histone H3]-lysine9 N-trimethyltransferase SUV39H: SUV39H1 (102468719), 102472765; [histone H3]-lysine9 N-trimethyltransferase EHMT: EHMT2 (102479735), EHMT1 (102498729); [histone H3]-lysine4 N-trimethyltransferase SETD1: SETD1A (102478405); [histone H3]-lysine36 N-trimethyltransferase: SETD2 (102477917); [histone H3]-lysine36 N-dimethyltransferase NSD2: NSD2 (102501548); [histone H3]-lysine4 N-dimethyltransferase / [histone H3]-lysine27 N-dimethyltransferase: NSD3 (102487161); [histone H3]-lysine4/36 N-trimethyltransferase SMYD: SMYD3 (102483290), SMYD1 (102493552), SMYD2 (102496151); [histone H3]-lysine79 N-trimethyltransferase: DOT1L (102494943); [histone H4]-lysine20 N-methyltransferase SETD8: KMT5A (102471250); [histone H3]-lysine27 N-trimethyltransferase EZH2: EZH2 (102495627); [histone H3]-lysine4 N-methyltransferase: SETD7 (102470517); [histone H3]-lysine9 N-trimethyltransferase PRDM2: PRDM2 (102499550); [histone H3]-lysine36 N-dimethyltransferase SETMAR: SETMAR (102469064), 102476876, 102502765; [histone H3]-lysine4 N-trimethyltransferase MLL4: KMT2B (102477772); [histone H3]-lysine36 N-dimethyltransferase NSD1: NSD1 (102476810); [histone H3]-lysine27 N-trimethyltransferase EZH1: EZH1 (102485788); [histone H3]-lysine9 N-trimethyltransferase SETDB2: SETDB2 (102503290); calmodulin-lysine N-methyltransferase: CAMKMT (102467831); [histone H4]-lysine20 N-methyltransferase PRDM6: PRDM6 (102489496); [histone H3]-lysine4 N-trimethyltransferase PRDM7/9: PRDM9 (102496135); [histone H3]-lysine9 N-methyltransferase: PRDM16 (102500375).
- Protein N6-methyl-L-lysine <=> Protein N6,N6-dimethyl-L-lysine. S-Adenosyl-L-methionine + Protein N6-methyl-L-lysine <=> S-Adenosyl-L-homocysteine + Protein N6,N6-dimethyl-L-lysine (R04866, EC 2.1.1.354, 2.1.1.355, 2.1.1.356, 2.1.1.357, 2.1.1.359, 2.1.1.360, 2.1.1.362, 2.1.1.370, 2.1.1.371, 2.1.1.60). Catalysed by [histone H3]-lysine4 N-trimethyltransferase ASH1L: ASH1L; [histone H3]-lysine4 N-trimethyltransferase MLL1: KMT2A; [histone H3]-lysine4 N-trimethyltransferase MLL2: KMT2D; [histone H3]-lysine4 N-trimethyltransferase MLL3: KMT2C; [histone H3]-lysine4 N-trimethyltransferase MLL5: KMT2E; [histone H3]-lysine9 N-trimethyltransferase SUV39H: SUV39H1, 102472765; [histone H3]-lysine9 N-trimethyltransferase EHMT: EHMT2, EHMT1; [histone H3]-lysine4 N-trimethyltransferase SETD1: SETD1A; [histone H3]-lysine36 N-trimethyltransferase: SETD2; [histone H3]-lysine36 N-dimethyltransferase NSD2: NSD2; [histone H3]-lysine4 N-dimethyltransferase / [histone H3]-lysine27 N-dimethyltransferase: NSD3; [histone H3]-lysine4/36 N-trimethyltransferase SMYD: SMYD3, SMYD1, SMYD2; [histone H3]-lysine79 N-trimethyltransferase: DOT1L; [histone H4]-N-methyl-L-lysine20 N-methyltransferase: 102474475, KMT5B (102497986), KMT5C (102499452); [histone H3]-lysine27 N-trimethyltransferase EZH2: EZH2; [histone H3]-lysine9 N-trimethyltransferase PRDM2: PRDM2; [histone H3]-lysine36 N-dimethyltransferase SETMAR: SETMAR, 102476876, 102502765; [histone H3]-lysine4 N-trimethyltransferase MLL4: KMT2B; [histone H3]-lysine36 N-dimethyltransferase NSD1: NSD1; [histone H3]-lysine27 N-trimethyltransferase EZH1: EZH1; [histone H3]-lysine9 N-trimethyltransferase SETDB2: SETDB2; calmodulin-lysine N-methyltransferase: CAMKMT; [histone H3]-lysine4 N-trimethyltransferase PRDM7/9: PRDM9.
- Protein N6,N6-dimethyl-L-lysine <=> Protein N6,N6,N6-trimethyl-L-lysine. S-Adenosyl-L-methionine + Protein N6,N6-dimethyl-L-lysine <=> S-Adenosyl-L-homocysteine + Protein N6,N6,N6-trimethyl-L-lysine (R04867, EC 2.1.1.354, 2.1.1.355, 2.1.1.356, 2.1.1.359, 2.1.1.360, 2.1.1.366, 2.1.1.60). Catalysed by [histone H3]-lysine4 N-trimethyltransferase ASH1L: ASH1L; [histone H3]-lysine4 N-trimethyltransferase MLL1: KMT2A; [histone H3]-lysine4 N-trimethyltransferase MLL2: KMT2D; [histone H3]-lysine4 N-trimethyltransferase MLL3: KMT2C; [histone H3]-lysine4 N-trimethyltransferase MLL5: KMT2E; [histone H3]-lysine9 N-trimethyltransferase SUV39H: SUV39H1, 102472765; [histone H3]-lysine9 N-trimethyltransferase EHMT: EHMT2, EHMT1; [histone H3]-N6,N6-dimethyl-lysine9 N-methyltransferase: SETDB1 (102502264); [histone H3]-lysine4 N-trimethyltransferase SETD1: SETD1A; [histone H3]-lysine36 N-trimethyltransferase: SETD2; [histone H3]-lysine36 N-dimethyltransferase NSD2: NSD2; [histone H3]-lysine4 N-dimethyltransferase / [histone H3]-lysine27 N-dimethyltransferase: NSD3; [histone H3]-lysine4/36 N-trimethyltransferase SMYD: SMYD3, SMYD1, SMYD2; [histone H3]-lysine79 N-trimethyltransferase: DOT1L; [histone H3]-lysine27 N-trimethyltransferase EZH2: EZH2; [histone H3]-lysine9 N-trimethyltransferase PRDM2: PRDM2; [histone H3]-lysine4 N-trimethyltransferase MLL4: KMT2B; [histone H3]-lysine36 N-dimethyltransferase NSD1: NSD1; [histone H3]-lysine27 N-trimethyltransferase EZH1: EZH1; [histone H3]-lysine9 N-trimethyltransferase SETDB2: SETDB2; calmodulin-lysine N-methyltransferase: CAMKMT; [histone H3]-lysine4 N-trimethyltransferase PRDM7/9: PRDM9.
- Glutaminyl-tRNA <=> L-Glutamyl-tRNA(Gln). Glutaminyl-tRNA + L-Glutamate + Orthophosphate + ADP <=> L-Glutamyl-tRNA(Gln) + L-Glutamine + ATP + H2O (R03905, EC 6.3.5.7). Catalysed by aspartyl-tRNA(Asn)/glutamyl-tRNA(Gln) amidotransferase subunit A: QRSL1 (102474293); aspartyl-tRNA(Asn)/glutamyl-tRNA(Gln) amidotransferase subunit B: GATB (102499935); aspartyl-tRNA(Asn)/glutamyl-tRNA(Gln) amidotransferase subunit C: GATC (102497818).
- Chondroitin <=> Dermatan (R04104, EC 5.1.3.19). Catalysed by chondroitin-glucuronate 5-epimerase: DSE (102488933), DSEL (102497918).
- 3-Hydroxyisovaleryl-CoA <=> 3-Methylcrotonyl-CoA. 3-Hydroxyisovaleryl-CoA <=> 3-Methylcrotonyl-CoA + H2O (R04137, EC 4.2.1.17). Catalysed by enoyl-CoA hydratase: ECHS1; enoyl-CoA hydratase / 3-hydroxyacyl-CoA dehydrogenase / 3,2-trans-enoyl-CoA isomerase: EHHADH; enoyl-CoA hydratase / long-chain 3-hydroxyacyl-CoA dehydrogenase: HADHA, 102478660.
- 2-Acyl-1-alkyl-sn-glycero-3-phosphate <=> 1-Alkyl-2-acylglycerol. 2-Acyl-1-alkyl-sn-glycero-3-phosphate + H2O <=> 1-Alkyl-2-acylglycerol + Orthophosphate (R04162, EC 3.1.3.4). Catalysed by phospholipid phosphatase: PLPP2, PLPP1, PLPP3.
- Globoside <=> alpha-D-Galactosyl-(1->4)-beta-D-galactosyl-(1->4)-beta-D-glucosyl-(1<->1)-ceramide. alpha-D-Galactosyl-(1->4)-beta-D-galactosyl-(1->4)-beta-D-glucosyl-(1<->1)-ceramide + N-Acetyl-D-galactosamine <=> Globoside + H2O (R04184, EC 3.2.1.52). Catalysed by hexosaminidase: HEXB, HEXA.
- alpha-D-Galactosyl-(1->4)-beta-D-galactosyl-(1->4)-beta-D-glucosyl-(1<->1)-ceramide <=> Lactosylceramide. alpha-D-Galactosyl-(1->4)-beta-D-galactosyl-(1->4)-beta-D-glucosyl-(1<->1)-ceramide + H2O <=> D-Galactose + Lactosylceramide (R03618, EC 3.2.1.22). Catalysed by alpha-galactosidase: GLA.
- (2S,3S)-3-Hydroxy-2-methylbutanoyl-CoA <=> 2-Methylacetoacetyl-CoA. (2S,3S)-3-Hydroxy-2-methylbutanoyl-CoA + NAD+ <=> 2-Methylacetoacetyl-CoA + NADH + H+ (R04203, EC 1.1.1.178, 1.1.1.35). Catalysed by 3-hydroxyacyl-CoA dehydrogenase: HADH; enoyl-CoA hydratase / 3-hydroxyacyl-CoA dehydrogenase / 3,2-trans-enoyl-CoA isomerase: EHHADH; 3-hydroxyacyl-CoA dehydrogenase / 3-hydroxy-2-methylbutyryl-CoA dehydrogenase: HSD17B10 (102491700).
- (2S,3S)-3-Hydroxy-2-methylbutanoyl-CoA <=> 2-Methylbut-2-enoyl-CoA. (2S,3S)-3-Hydroxy-2-methylbutanoyl-CoA <=> 2-Methylbut-2-enoyl-CoA + H2O (R04204, EC 4.2.1.17). Catalysed by enoyl-CoA hydratase: ECHS1; enoyl-CoA hydratase / 3-hydroxyacyl-CoA dehydrogenase / 3,2-trans-enoyl-CoA isomerase: EHHADH; enoyl-CoA hydratase / long-chain 3-hydroxyacyl-CoA dehydrogenase: HADHA, 102478660.
- 2-Methylbut-2-enoyl-CoA <=> (S)-2-Methylbutanoyl-CoA. (S)-2-Methylbutanoyl-CoA + Acceptor <=> 2-Methylbut-2-enoyl-CoA + Reduced acceptor (R03172, EC 1.3.8.1, 1.3.8.5, 1.3.8.7). Catalysed by butyryl-CoA dehydrogenase: ACADS; acyl-CoA dehydrogenase: ACADM; short-chain 2-methylacyl-CoA dehydrogenase: ACADSB.
- 2-Aminoethylphosphonate <=> CMP-2-aminoethylphosphonate. CTP + 2-Aminoethylphosphonate <=> Diphosphate + CMP-2-aminoethylphosphonate (R04247, EC 2.7.7.14). Catalysed by ethanolamine-phosphate cytidylyltransferase: PCYT2.
- CMP-2-aminoethylphosphonate <=> Diacylglyceryl-2-aminoethylphosphonate. CMP-2-aminoethylphosphonate + 1,2-Diacyl-sn-glycerol <=> CMP + Diacylglyceryl-2-aminoethylphosphonate (R04920, EC 2.7.8.1). Catalysed by ethanolaminephosphotransferase: SELENOI; choline/ethanolamine phosphotransferase: CEPT1.
- trans-3-Hydroxy-L-proline <=> 1-Pyrroline-2-carboxylate. trans-3-Hydroxy-L-proline <=> 1-Pyrroline-2-carboxylate + H2O (R04374, EC 4.2.1.77). Catalysed by trans-L-3-hydroxyproline dehydratase: L3HYPDH (102490555).
- 1-(1-Alkenyl)-sn-glycero-3-phosphoethanolamine <=> O-1-Alk-1-enyl-2-acyl-sn-glycero-3-phosphoethanolamine. Acyl-CoA + 1-(1-Alkenyl)-sn-glycero-3-phosphoethanolamine <=> CoA + O-1-Alk-1-enyl-2-acyl-sn-glycero-3-phosphoethanolamine (R04413, EC 2.3.1.121). Catalysed by lysophospholipid acyltransferase: LPCAT4.
- O-1-Alk-1-enyl-2-acyl-sn-glycero-3-phosphoethanolamine <=> 1-Alkyl-2-acylglycerophosphoethanolamine. 1-Alkyl-2-acylglycerophosphoethanolamine + 2 Ferrocytochrome b5 + Oxygen + 2 H+ <=> O-1-Alk-1-enyl-2-acyl-sn-glycero-3-phosphoethanolamine + 2 Ferricytochrome b5 + 2 H2O (R04571, EC 1.14.19.77). Catalysed by plasmanylethanolamine desaturase: PEDS1 (102495771).
- O-1-Alk-1-enyl-2-acyl-sn-glycero-3-phosphoethanolamine <=> 1-Alkenyl-2-acylglycerol. O-1-Alk-1-enyl-2-acyl-sn-glycero-3-phosphoethanolamine + CMP <=> 1-Alkenyl-2-acylglycerol + CDP-ethanolamine (R07384, EC 2.7.8.1). Catalysed by ethanolaminephosphotransferase: SELENOI; choline/ethanolamine phosphotransferase: CEPT1.
- O-1-Alk-1-enyl-2-acyl-sn-glycero-3-phosphoethanolamine <=> 2-Acyl-1-(1-alkenyl)-sn-glycero-3-phosphate. O-1-Alk-1-enyl-2-acyl-sn-glycero-3-phosphoethanolamine + H2O <=> 2-Acyl-1-(1-alkenyl)-sn-glycero-3-phosphate + Ethanolamine (R07385, EC 3.1.4.4). Catalysed by phospholipase D1/2: PLD1, PLD2; phospholipase D3/4: PLD3.
- Phosphatidylinositol-3,4,5-trisphosphate <=> 1-Phosphatidyl-D-myo-inositol 4,5-bisphosphate. Phosphatidylinositol-3,4,5-trisphosphate + H2O <=> 1-Phosphatidyl-D-myo-inositol 4,5-bisphosphate + Orthophosphate (R04513, EC 3.1.3.67). Catalysed by phosphatidylinositol-3,4,5-trisphosphate 3-phosphatase and dual-specificity protein phosphatase PTEN: PTEN.
- Phosphatidylinositol-3,4,5-trisphosphate <=> 1-Phosphatidyl-D-myo-inositol 4,5-bisphosphate. ATP + 1-Phosphatidyl-D-myo-inositol 4,5-bisphosphate <=> ADP + Phosphatidylinositol-3,4,5-trisphosphate (R04545, EC 2.7.1.153). Catalysed by phosphatidylinositol-4,5-bisphosphate 3-kinase catalytic subunit alpha/beta/delta: PIK3CA (102483329), PIK3CD (102500530), PIK3CB (102502163), 106736453; phosphatidylinositol-4,5-bisphosphate 3-kinase catalytic subunit gamma: PIK3CG (102472442).
- D-Galactosyl-N-acetyl-D-galactosaminyl-(N-acetylneuraminyl)-D-galactosyl-D-glucosylceramide <=> N-Acetyl-D-galactosaminyl-(N-acetylneuraminyl)-D-galactosyl-D-glucosylceramide. D-Galactosyl-N-acetyl-D-galactosaminyl-(N-acetylneuraminyl)-D-galactosyl-D-glucosylceramide + H2O <=> N-Acetyl-D-galactosaminyl-(N-acetylneuraminyl)-D-galactosyl-D-glucosylceramide + D-Galactose (R04633, EC 3.2.1.23). Catalysed by beta-galactosidase: GLB1.
- N-Acetyl-D-galactosaminyl-(N-acetylneuraminyl)-D-galactosyl-D-glucosylceramide <=> GM3. N-Acetyl-D-galactosaminyl-(N-acetylneuraminyl)-D-galactosyl-D-glucosylceramide + H2O <=> GM3 + N-Acetyl-D-galactosamine (R04586, EC 3.2.1.52). Catalysed by hexosaminidase: HEXB, HEXA.
- GM3 <=> Lactosylceramide. Lactosylceramide + N-Acetylneuraminate <=> GM3 + H2O (R03491, EC 3.2.1.18). Catalysed by sialidase-1: NEU1; sialidase-2/3/4: NEU2, NEU3, NEU4.
- 17alpha,21-Dihydroxy-5beta-pregnane-3,11,20-trione <=> Cortisone. 17alpha,21-Dihydroxy-5beta-pregnane-3,11,20-trione + NADP+ <=> Cortisone + NADPH + H+ (R02893, EC 1.3.1.3). Catalysed by 3-oxo-5-beta-steroid 4-dehydrogenase: AKR1D1.
- Dihydrocortisol <=> Cortisol. Dihydrocortisol + NADP+ <=> Cortisol + NADPH + H+ (R02841, EC 1.3.1.3). Catalysed by 3-oxo-5-beta-steroid 4-dehydrogenase: AKR1D1.
- 21-Deoxycortisol <=> 11beta-Hydroxyprogesterone. 21-Deoxycortisol + [Oxidized NADPH---hemoprotein reductase] + H2O <=> 11beta-Hydroxyprogesterone + [Reduced NADPH---hemoprotein reductase] + Oxygen (R04852, EC 1.14.14.19). Catalysed by steroid 17alpha-monooxygenase / 17alpha-hydroxyprogesterone deacetylase: CYP17A1.
- 5-Hydroxyindoleacetaldehyde <=> 5-Hydroxyindoleacetate. 5-Hydroxyindoleacetaldehyde + NAD+ + H2O <=> 5-Hydroxyindoleacetate + H+ + NADH (R04903, EC 1.2.1.3). Catalysed by aldehyde dehydrogenase (NAD+): ALDH3A2, ALDH1B1, ALDH16A1, ALDH2; aldehyde dehydrogenase family 9 member A1: ALDH9A1; aldehyde dehydrogenase family 7 member A1: ALDH7A1.
- 5-Hydroxyindoleacetaldehyde <=> 5-Hydroxyindoleacetate. 5-Hydroxyindoleacetaldehyde + Oxygen + H2O <=> 5-Hydroxyindoleacetate + Hydrogen peroxide (R04904, EC 1.2.3.1). Catalysed by aldehyde oxidase: 102482260, AOX1, 102490052.
- 5-Hydroxykynurenamine <=> 4,6-Dihydroxyquinoline. 5-Hydroxykynurenamine + H2O + Oxygen <=> 4,6-Dihydroxyquinoline + Ammonia + Hydrogen peroxide + H2O (R04908, EC 1.4.3.4). Catalysed by monoamine oxidase: MAOB, MAOA.
- 5-Hydroxykynurenamine <=> 5-Hydroxykynurenine. 5-Hydroxykynurenamine + CO2 <=> 5-Hydroxykynurenine (R04909, EC 4.1.1.28). Catalysed by aromatic-L-amino-acid/L-tryptophan decarboxylase: DDC.
- Se-Methyl-L-selenocysteine <=> Methaneselenol. Se-Methyl-L-selenocysteine + H2O <=> Pyruvate + Ammonia + Methaneselenol (R09366, EC 4.4.1.1, 4.4.1.13). Catalysed by kynurenine---oxoglutarate transaminase / cysteine-S-conjugate beta-lyase / glutamine---phenylpyruvate transaminase: KYAT3, KYAT1; cystathionine gamma-lyase: CTH.
- L-Selenocystathionine <=> Selenohomocysteine. L-Selenocystathionine + H2O <=> Selenohomocysteine + Ammonia + Pyruvate (R04941, EC 4.4.1.13). Catalysed by kynurenine---oxoglutarate transaminase / cysteine-S-conjugate beta-lyase / glutamine---phenylpyruvate transaminase: KYAT3, KYAT1.
- Selenohomocysteine <=> L-Selenomethionine. Selenohomocysteine + 5-Methyltetrahydropteroyltri-L-glutamate <=> L-Selenomethionine + Tetrahydropteroyltri-L-glutamate (R09365, EC 2.1.1.13). Catalysed by 5-methyltetrahydrofolate--homocysteine methyltransferase: MTR.
- L-Selenomethionine <=> Methaneselenol. L-Selenomethionine + H2O <=> Methaneselenol + Ammonia + 2-Oxobutanoate (R04770, EC 4.4.1.1). Catalysed by cystathionine gamma-lyase: CTH.
- L-Selenomethionine <=> Selenomethionyl-tRNA(Met). ATP + L-Selenomethionine + tRNA(Met) <=> AMP + Diphosphate + Selenomethionyl-tRNA(Met) (R04773, EC 6.1.1.10). Catalysed by methionyl-tRNA synthetase: MARS2 (102470726), MARS1 (102500619).
- D-Urobilinogen <=> Bilirubin beta-diglucuronide. Bilirubin beta-diglucuronide + 2 H2O + 3 Reduced acceptor <=> D-Urobilinogen + 2 D-Glucuronate + 3 Acceptor (R04979, EC 3.2.1.31). Catalysed by beta-glucuronidase: GUSB.
- GA1 <=> GA2. GA1 + H2O <=> GA2 + D-Galactose (R05112, EC 3.2.1.23). Catalysed by beta-galactosidase: GLB1.
- GA2 <=> Lactosylceramide. GA2 + H2O <=> Lactosylceramide + N-Acetyl-D-galactosamine (R03492, EC 3.2.1.52). Catalysed by hexosaminidase: HEXB, HEXA.
- trans-3-Chloroacrylic acid <=> trans-3-Chloroallyl aldehyde. trans-3-Chloroallyl aldehyde + H2O <=> trans-3-Chloroacrylic acid + 2 H+ (R05237, EC 1.2.1.3). Catalysed by aldehyde dehydrogenase (NAD+): ALDH3A2, ALDH1B1, ALDH16A1, ALDH2.
- trans-3-Chloroallyl aldehyde <=> trans-3-Chloro-2-propene-1-ol. trans-3-Chloro-2-propene-1-ol + NAD+ <=> trans-3-Chloroallyl aldehyde + NADH + H+ (R05233, EC 1.1.1.1). Catalysed by S-(hydroxymethyl)glutathione dehydrogenase / alcohol dehydrogenase: ADH5.
- cis-3-Chloroacrylic acid <=> cis-3-Chloroallyl aldehyde. cis-3-Chloroallyl aldehyde + H2O <=> cis-3-Chloroacrylic acid + 2 H+ (R05238, EC 1.2.1.3). Catalysed by aldehyde dehydrogenase (NAD+): ALDH3A2, ALDH1B1, ALDH16A1, ALDH2.
- cis-3-Chloroallyl aldehyde <=> cis-3-Chloro-2-propene-1-ol. cis-3-Chloro-2-propene-1-ol + NAD+ <=> cis-3-Chloroallyl aldehyde + NADH + H+ (R05234, EC 1.1.1.1). Catalysed by S-(hydroxymethyl)glutathione dehydrogenase / alcohol dehydrogenase: ADH5.
- Chloroacetic acid <=> Chloroacetaldehyde. Chloroacetaldehyde + NAD+ + H2O <=> Chloroacetic acid + NADH + H+ (R05286, EC 1.2.1.3). Catalysed by aldehyde dehydrogenase (NAD+): ALDH3A2, ALDH1B1, ALDH16A1, ALDH2.
- cis-2-Chloro-4-carboxymethylenebut-2-en-1,4-olide <=> 2-Chloromaleylacetate. cis-2-Chloro-4-carboxymethylenebut-2-en-1,4-olide + H2O <=> 2-Chloromaleylacetate (R05511, EC 3.1.1.45). Catalysed by carboxymethylenebutenolidase: CMBL.
- Reduced riboflavin <=> Riboflavin. Reduced riboflavin + NADP+ <=> Riboflavin + NADPH + H+ (R05707, EC 1.5.1.30). Catalysed by biliverdin reductase / flavin reductase: BLVRB.
- 1-Phosphatidyl-1D-myo-inositol 3,5-bisphosphate <=> 1-Phosphatidyl-1D-myo-inositol 3-phosphate. ATP + 1-Phosphatidyl-1D-myo-inositol 3-phosphate <=> ADP + 1-Phosphatidyl-1D-myo-inositol 3,5-bisphosphate (R05802, EC 2.7.1.150). Catalysed by 1-phosphatidylinositol-3-phosphate 5-kinase: PIKFYVE (102469769).
- Sialyl-Tn antigen <=> Tn antigen. CMP-N-acetylneuraminate + Tn antigen <=> CMP + Sialyl-Tn antigen (R05911, EC 2.4.3.3). Catalysed by alpha-N-acetylgalactosaminide alpha-2,6-sialyltransferase (sialyltransferase 7A): ST6GALNAC1.
- GT1aalpha <=> GD1a. CMP-N-acetylneuraminate + GD1a <=> CMP + GT1aalpha (R05945). Catalysed by N-acetylgalactosaminide alpha-2,6-sialyltransferase (sialyltransferase 7F): ST6GALNAC6 (102485910).
- GQ1balpha <=> GT1b. CMP-N-acetylneuraminate + GT1b <=> CMP + GQ1balpha (R05951). Catalysed by N-acetylgalactosaminide alpha-2,6-sialyltransferase (sialyltransferase 7F): ST6GALNAC6.
- GD1a <=> GM1b. CMP-N-acetylneuraminate + GM1b <=> CMP + GD1a (R05959, EC 2.4.3.7). Catalysed by N-acetylgalactosaminide alpha-2,6-sialyltransferase (sialyltransferase 7C): ST6GALNAC3; N-acetylgalactosaminide alpha-2,6-sialyltransferase (sialyltransferase 7D): ST6GALNAC4; N-acetylgalactosaminide alpha-2,6-sialyltransferase (sialyltransferase 7E): ST6GALNAC5 (102492788); N-acetylgalactosaminide alpha-2,6-sialyltransferase (sialyltransferase 7F): ST6GALNAC6.
- Forssman antigen <=> Globoside. UDP-N-acetyl-D-galactosamine + Globoside <=> UDP + Forssman antigen (R05965, EC 2.4.1.88). Catalysed by globoside alpha-N-acetylgalactosaminyltransferase: GBGT1.
- Forssman antigen <=> Globoside. H2O + Forssman antigen <=> N-Acetyl-D-galactosamine + Globoside (R05966, EC 3.2.1.49). Catalysed by alpha-N-acetylgalactosaminidase: NAGA (102490461).
- Globo-H <=> Galactosylgloboside. GDP-L-fucose + Galactosylgloboside <=> GDP + Globo-H (R05968, EC 2.4.1.69). Catalysed by galactoside 2-L-fucosyltransferase 1/2: 102471780, FUT1.
- Sialyl-3-paragloboside <=> IV3NeuAc,III3Fuc-nLc4Cer. GDP-L-fucose + Sialyl-3-paragloboside <=> GDP + IV3NeuAc,III3Fuc-nLc4Cer (R06075, EC 2.4.1.-). Catalysed by galactoside alpha-1,3-fucosyltransferase 4: FUT4; galactoside alpha-1,3-fucosyltransferase 7: FUT7 (102472657).
- Type IA glycolipid <=> IV2Fuc-Lc4Cer. UDP-N-acetyl-D-galactosamine + IV2Fuc-Lc4Cer <=> UDP + Type IA glycolipid (R06167, EC 2.4.1.40). Catalysed by histo-blood group ABO system transferase: 102470199, 102471037.
- Type II A antigen <=> IV2Fuc-nLc4Cer. UDP-N-acetyl-D-galactosamine + IV2Fuc-nLc4Cer <=> UDP + Type II A antigen (R06187, EC 2.4.1.40). Catalysed by histo-blood group ABO system transferase: 102470199, 102471037.
- Gal-TypeIIA glycolipid <=> Type IIIH glycolipid. GDP-L-fucose + Gal-TypeIIA glycolipid <=> GDP + Type IIIH glycolipid (R06031, EC 2.4.1.69). Catalysed by galactoside 2-L-fucosyltransferase 1/2: 102471780, FUT1.
- Type IIIH glycolipid <=> Type IIIA glycolipid. UDP-N-acetyl-D-galactosamine + Type IIIH glycolipid <=> UDP + Type IIIA glycolipid (R06197, EC 2.4.1.40). Catalysed by histo-blood group ABO system transferase: 102470199, 102471037.
- 20-HETE <=> Arachidonate. Arachidonate + [Reduced NADPH---hemoprotein reductase] + Oxygen <=> 20-HETE + [Oxidized NADPH---hemoprotein reductase] + H2O (R07041, EC 1.14.14.80). Catalysed by long-chain fatty acid omega-monooxygenase: CYP2U1 (102488353); long-chain fatty acid omega-monooxygenase: 102473669, 102474347, 102476589, 102477006, 102497099; phylloquinone omega-hydroxylase / docosahexaenoic acid omega-hydroxylase / leukotriene-B4 20-monooxygenase: 102483333.
- 11H-14,15-EETA <=> 15(S)-HPETE. 15(S)-HPETE <=> 11H-14,15-EETA (R07043, EC 1.14.14.1). Catalysed by cytochrome P450 family 2 subfamily C: 102467726, 102501371, 102503066; cytochrome P450 family 2 subfamily J: 102490783, 102491196, 102491623, 102492033, 102492447.
- 15(S)-HPETE <=> Arachidonate. Arachidonate + Oxygen <=> 15(S)-HPETE (R01593, EC 1.13.11.33). Catalysed by arachidonate 15-lipoxygenase: ALOX15, 102488255; arachidonate 15-lipoxygenase (second type) / 8-lipoxygenase (S-type): 102494778, ALOX15B.
- 15(S)-HPETE <=> (15S)-15-Hydroxy-5,8,11-cis-13-trans-eicosatetraenoate. 2 Glutathione + 15(S)-HPETE <=> Glutathione disulfide + (15S)-15-Hydroxy-5,8,11-cis-13-trans-eicosatetraenoate + H2O (R07035, EC 1.11.1.12). Catalysed by phospholipid-hydroperoxide glutathione peroxidase: GPX4.
- 15(S)-HPETE <=> 15H-11,12-EETA (R07042, EC 1.14.14.1). Catalysed by cytochrome P450 family 2 subfamily C: 102467726, 102501371, 102503066; cytochrome P450 family 2 subfamily J: 102490783, 102491196, 102491623, 102492033, 102492447.
- 15H-11,12-EETA <=> 11,12,15-THETA. 15H-11,12-EETA + H2O <=> 11,12,15-THETA (R07044, EC 1.14.14.1). Catalysed by cytochrome P450 family 2 subfamily J: 102490783, 102491196, 102491623, 102492033, 102492447.
- 11H-14,15-EETA <=> 11,14,15-THETA. 11H-14,15-EETA + H2O <=> 11,14,15-THETA (R07045, EC 1.14.14.1). Catalysed by cytochrome P450 family 2 subfamily J: 102490783, 102491196, 102491623, 102492033, 102492447.
- 19(S)-HETE <=> Arachidonate. Arachidonate + [Reduced NADPH---hemoprotein reductase] + Oxygen <=> 19(S)-HETE + [Oxidized NADPH---hemoprotein reductase] + H2O (R07046, EC 1.14.14.1, 1.14.14.80, 1.14.14.-). Catalysed by cytochrome P450 family 2 subfamily E1: CYP2E1 (102496668); cytochrome P450 family 2 subfamily J: 102490783, 102491196, 102491623, 102492033, 102492447; long-chain fatty acid omega-monooxygenase: CYP2U1; long-chain fatty acid omega-monooxygenase: 102473669, 102474347, 102476589, 102477006, 102497099.
- 9(10)-EpOME <=> Linoleate. Linoleate + Oxygen + NADPH + H+ <=> 9(10)-EpOME + NADP+ + H2O (R07055, EC 1.14.14.1, 1.14.14.-). Catalysed by cytochrome P450 family 1 subfamily A2: CYP1A2; cytochrome P450 family 2 subfamily C: 102467726, 102501371, 102503066; cytochrome P450 family 2 subfamily E1: CYP2E1; cytochrome P450 family 2 subfamily J: 102490783, 102491196, 102491623, 102492033, 102492447; cytochrome P450 family 3 subfamily A: 102494214.
- 12(13)-EpOME <=> Linoleate. Linoleate + Oxygen + NADPH + H+ <=> 12(13)-EpOME + NADP+ + H2O (R07056, EC 1.14.14.1, 1.14.14.-). Catalysed by cytochrome P450 family 1 subfamily A2: CYP1A2; cytochrome P450 family 2 subfamily C: 102467726, 102501371, 102503066; cytochrome P450 family 2 subfamily E1: CYP2E1; cytochrome P450 family 2 subfamily J: 102490783, 102491196, 102491623, 102492033, 102492447; cytochrome P450 family 3 subfamily A: 102494214.
- 1-(1-Alkenyl)-sn-glycero-3-phosphoethanolamine <=> O-1-Alk-1-enyl-2-acyl-sn-glycero-3-phosphoethanolamine. O-1-Alk-1-enyl-2-acyl-sn-glycero-3-phosphoethanolamine + H2O <=> 1-(1-Alkenyl)-sn-glycero-3-phosphoethanolamine + Carboxylate (R07379, EC 3.1.1.4). Catalysed by secretory phospholipase A2: PLA2G3, PLA2G10, PLA2G12A, PLA2G12B, PLA2G2F, PLA2G5, PLA2G2C, PLA2G2D, PLA2G1B, PLA2G2A, PLA2G2E; phospholipase B1, membrane-associated: PLB1; cytosolic phospholipase A2: PLA2G4E, PLA2G4F, PLA2G4D, JMJD7, PLA2G4C, PLA2G4A; calcium-independent phospholipase A2: PLA2G6; HRAS-like suppressor 3: PLA2G16.
- 1-(1-Alkenyl)-sn-glycero-3-phosphoethanolamine <=> 1-(1-Alkenyl)-sn-glycerol. 1-(1-Alkenyl)-sn-glycero-3-phosphoethanolamine + H2O <=> 1-(1-Alkenyl)-sn-glycerol + Ethanolamine phosphate (R07380, EC 3.1.4.-). Catalysed by ectonucleotide pyrophosphatase/phosphodiesterase family member 6: ENPP6 (102470925).
- 1-(1-Alkenyl)-sn-glycero-3-phosphoethanolamine <=> 1-(1-Alkenyl)-sn-glycero-3-phosphate. 1-(1-Alkenyl)-sn-glycero-3-phosphoethanolamine + H2O <=> 1-(1-Alkenyl)-sn-glycero-3-phosphate + Ethanolamine (R07388, EC 3.1.4.39). Catalysed by ectonucleotide pyrophosphatase/phosphodiesterase family member 2: ENPP2 (102497588); lysophospholipase D: GDPD3 (102489738), GDPD1 (102502550).
- (R)-Lipoate <=> Lipoyl-AMP. ATP + (R)-Lipoate <=> Diphosphate + Lipoyl-AMP (R07770, EC 6.3.1.20). Catalysed by medium-chain acyl-CoA ligase / lipoate-activating enzyme: ACSM1.
- 4-Fluoromuconolactone <=> 2-Maleylacetate. 4-Fluoromuconolactone + H2O <=> 2-Maleylacetate + Hydrofluoric acid (R08121, EC 3.1.1.45). Catalysed by carboxymethylenebutenolidase: CMBL.
- 9-cis-Retinol <=> 9-cis-Retinal. 9-cis-Retinol + NAD+ <=> 9-cis-Retinal + NADH + H+ (R08382, EC 1.1.1.315). Catalysed by 11-cis-retinol dehydrogenase / 3alpha-hydroxysteroid dehydrogenase: RDH5.
- 9-cis-Retinal <=> 9-cis-Retinoic acid. 9-cis-Retinal + Oxygen + H2O <=> 9-cis-Retinoic acid + Hydrogen peroxide (R08384, EC 1.2.3.1). Catalysed by aldehyde oxidase: 102482260, AOX1, 102490052.
- 9-cis-Retinal <=> 9-cis-Retinoic acid. 9-cis-Retinal + NAD+ + H2O <=> 9-cis-Retinoic acid + NADH + H+ (R08385, EC 1.2.1.36). Catalysed by retinal dehydrogenase: ALDH1A2, ALDH1A1, ALDH1A3.
- 9-cis-Retinol <=> 9-cis-Retinal. 9-cis-Retinol + NADP+ <=> 9-cis-Retinal + NADPH + H+ (R08383, EC 1.1.1.-). Catalysed by dehydrogenase/reductase SDR family member 4: DHRS4; retinol dehydrogenase 11: RDH11; retinol dehydrogenase 12: RDH12.
- 5alpha-Pregnane-3,20-dione <=> Allopregnanolone. 5alpha-Pregnane-3,20-dione + NADPH + H+ <=> Allopregnanolone + NADP+ (R08957, EC 1.1.1.213). Catalysed by aldo-keto reductase family 1 member C3: 102478063, 102478495, 102491222, 102491650.
- Allopregnanolone <=> 5alpha-Pregnane-3alpha,17alpha-diol-20-one. Allopregnanolone + [Reduced NADPH---hemoprotein reductase] + Oxygen <=> 5alpha-Pregnane-3alpha,17alpha-diol-20-one + [Oxidized NADPH---hemoprotein reductase] + H2O (R13213, EC 1.14.14.19). Catalysed by steroid 17alpha-monooxygenase / 17alpha-hydroxyprogesterone deacetylase: CYP17A1.
- 5alpha-Pregnan-20alpha-ol-3-one <=> 5alpha-Pregnane-3alpha,20alpha-diol. 5alpha-Pregnan-20alpha-ol-3-one + NADPH + H+ <=> 5alpha-Pregnane-3alpha,20alpha-diol + NADP+ (R08960, EC 1.1.1.213). Catalysed by aldo-keto reductase family 1 member C3: 102478063, 102478495, 102491222, 102491650.
- N-Acetyl-D-galactosamine <=> N-Acetyl-alpha-D-galactosamine 1-phosphate. N-Acetyl-D-galactosamine + ATP <=> N-Acetyl-alpha-D-galactosamine 1-phosphate + ADP (R08967, EC 2.7.1.157). Catalysed by N-acetylgalactosamine kinase: GALK2 (102477172).
- Links Long-chain acyl-CoA and CoA. Long-chain acyl-CoA + H2O <=> Long-chain fatty acid + CoA (R09450, EC 3.1.2.2). Catalysed by acyl-coenzyme A thioesterase 1/2/4: 102487858, ACOT4, ACOT2; acyl-coenzyme A thioesterase THEM4: THEM4 (102482524); acyl-coenzyme A thioesterase 7: ACOT7; acyl-coenzyme A thioesterase THEM5: THEM5 (102482962), 102497766; acyl-coenzyme A thioesterase MBLAC2: MBLAC2 (102473182).
- Prostaglandin F2alpha <=> Prostaglandin H2. Thioredoxin + Prostaglandin H2 <=> Thioredoxin disulfide + Prostaglandin F2alpha (R09506, EC 1.11.1.20). Catalysed by prostamide/prostaglandin F2alpha synthase: PRXL2B (102487629).
- FADH2 <=> FAD. FAD + NADPH + H+ <=> FADH2 + NADP+ (R09520, EC 1.5.1.30). Catalysed by biliverdin reductase / flavin reductase: BLVRB.
